One subsystem of AGORA2 Rahnella aquatilis DLL7529, a genome-scale metabolic model of Rahnella aquatilis DLL7529, version 2.01: 5 reactions and 3 genes.

1. a-galactosidase (stachyose), EC 3.2.1.22
   H2O + Stachyose <-> D-Galactose + Raffinose  (cytosol)
   Genes: C2125_RS06865

2. Raffinose galactohydrolase, EC 3.2.1.22
   H2O + Raffinose -> D-Galactose + Sucrose  (cytosol)
   Genes: C2125_RS06865

3. sucrose hydrolyzing enzyme, EC 3.2.1.26
   H2O + Sucrose -> D-Fructose + D-glucose  (cytosol)

4. raffinose hydrolyzing enzyme, EC 3.2.1.26
   H2O + Raffinose -> D-Fructose + Melibiose  (cytosol)
   Genes: C2125_RS13305 or C2125_RS13280

5. a-galactosidase (melibiose), EC 3.2.1.22
   H2O + Melibiose -> D-Galactose + D-glucose  (cytosol)
   Genes: C2125_RS06865

Genes: C2125_RS06865, C2125_RS13305, C2125_RS13280

Subsystem: Plant polysaccharide degradation